# Biosynthesis of cofactors - Bifidobacterium breve JCM 7017
KEGG pathway bbrj01240
Organism: Bifidobacterium breve JCM 7017 (Prokaryotes > Bacteria > Actinomycetota > Bifidobacterium)
The steps and any description are KEGG's general ones. This genome's genes are matched to them by orthology.
Class: Pathway map

De novo pyrimidine biosynthesis, glutamine (+ PRPP) => UMP (module M00051, complete in this genome):
(1) L-Glutamine => Carbamoyl phosphate. 2 ATP + L-Glutamine + HCO3- + H2O <=> 2 ADP + Orthophosphate + L-Glutamate + Carbamoyl phosphate (R00575, EC 6.3.5.5). Catalysed by carbamoyl-phosphate synthase large subunit: B7017_0594; carbamoyl-phosphate synthase small subunit: B7017_0593.
(2) Carbamoyl phosphate => N-Carbamoyl-L-aspartate. Carbamoyl phosphate + L-Aspartate <=> Orthophosphate + N-Carbamoyl-L-aspartate (R01397, EC 2.1.3.2). Catalysed by aspartate carbamoyltransferase catalytic subunit: B7017_1018; aspartate carbamoyltransferase regulatory subunit: B7017_1017.
(3) N-Carbamoyl-L-aspartate => (S)-Dihydroorotate. (S)-Dihydroorotate + H2O <=> N-Carbamoyl-L-aspartate (R01993, EC 3.5.2.3). Catalysed by dihydroorotase: B7017_1016.
(4) (S)-Dihydroorotate => Orotate. (S)-Dihydroorotate + Quinone <=> Orotate + Hydroquinone (R01868, EC 1.3.5.2). Catalysed by dihydroorotate dehydrogenase: B7017_0444. Alternatively: (S)-Dihydroorotate + NAD+ <=> Orotate + H+ + NADH (R01869, EC 1.3.1.14). Catalysed by dihydroorotate dehydrogenase electron transfer subunit: B7017_1014; dihydroorotate dehydrogenase (NAD+) catalytic subunit: B7017_1013.
(5) Orotate + 5-Phospho-alpha-D-ribose 1-diphosphate => Orotidine 5'-phosphate. Orotidine 5'-phosphate + Diphosphate <=> Orotate + 5-Phospho-alpha-D-ribose 1-diphosphate (R01870, EC 2.4.2.10). Catalysed by orotate phosphoribosyltransferase: B7017_0246, B7017_1012.
(6) Orotidine 5'-phosphate => UMP. Orotidine 5'-phosphate <=> UMP + CO2 (R00965, EC 4.1.1.23). Catalysed by orotidine-5'-phosphate decarboxylase: B7017_0595, B7017_1015.

NAD biosynthesis, aspartate => quinolinate => NAD (module M00115, complete in this genome):
(1) L-Aspartate => Iminoaspartate. L-Aspartate + Oxygen <=> Iminoaspartate + Hydrogen peroxide (R00481, EC 1.4.3.16). Catalysed by L-aspartate oxidase: B7017_1191.
(2) Iminoaspartate => Quinolinate. Quinolinate + 2 H2O + Orthophosphate <=> Iminoaspartate + Glycerone phosphate (R04292, EC 2.5.1.72). Catalysed by quinolinate synthase: B7017_1192.
(3) Quinolinate => Nicotinate D-ribonucleotide. Nicotinate D-ribonucleotide + Diphosphate + CO2 <=> Quinolinate + 5-Phospho-alpha-D-ribose 1-diphosphate (R03348, EC 2.4.2.19). Catalysed by nicotinate-nucleotide pyrophosphorylase (carboxylating): B7017_1190.
(4) Nicotinate D-ribonucleotide => Deamino-NAD+. ATP + Nicotinate D-ribonucleotide <=> Diphosphate + Deamino-NAD+ (R03005, EC 2.7.7.18). Catalysed by nicotinate-nucleotide adenylyltransferase: B7017_0684.
(5) Deamino-NAD+ => NAD+. ATP + Deamino-NAD+ + L-Glutamine + H2O <=> AMP + Diphosphate + NAD+ + L-Glutamate (R00257, EC 6.3.5.1). Catalysed by NAD+ synthase (glutamine-hydrolysing): B7017_0759.

Adenine ribonucleotide biosynthesis, IMP => ADP,ATP (module M00049, partly present):
(1) IMP => N6-(1,2-Dicarboxyethyl)-AMP. GTP + IMP + L-Aspartate <=> GDP + Orthophosphate + N6-(1,2-Dicarboxyethyl)-AMP (R01135, EC 6.3.4.4). Catalysed by adenylosuccinate synthase: B7017_0109.
(2) N6-(1,2-Dicarboxyethyl)-AMP => AMP. N6-(1,2-Dicarboxyethyl)-AMP <=> Fumarate + AMP (R01083, EC 4.3.2.2). Catalysed by adenylosuccinate lyase: B7017_1579.
(3) AMP => ADP. ATP + AMP <=> 2 ADP (R00127, EC 2.7.4.3). Catalysed by adenylate kinase: B7017_1816.
(4) ADP => ATP. Reaction R00331. No gene is listed for this step.

Pyrimidine ribonucleotide biosynthesis, UMP => UDP/UTP,CDP/CTP (module M00052, partly present):
(1) UMP <=> UDP. ATP + UMP <=> ADP + UDP (R00158, EC 2.7.4.22). Catalysed by uridylate kinase: B7017_1072.
(2) UDP <=> UTP. Reaction R00156. No gene is listed for this step.
(3) UTP => CTP. ATP + UTP + Ammonia <=> ADP + Orthophosphate + CTP (R00571, EC 6.3.4.2). Catalysed by CTP synthase: B7017_0873. Alternatively: ATP + UTP + L-Glutamine + H2O <=> ADP + Orthophosphate + CTP + L-Glutamate (R00573, EC 6.3.4.2). Catalysed by CTP synthase: B7017_0873.
(4) CTP <=> CDP. Reaction R00570. No gene is listed for this step.

C1-unit interconversion, prokaryotes (module M00140, partly present):
(1) Tetrahydrofolate => 5,10-Methylenetetrahydrofolate. Reaction R00945. No gene is listed for this step.
(2) 5,10-Methylenetetrahydrofolate <=> 5,10-Methenyltetrahydrofolate. 5,10-Methylenetetrahydrofolate + NADP+ <=> 5,10-Methenyltetrahydrofolate + NADPH (R01220, EC 1.5.1.5). Catalysed by methylenetetrahydrofolate dehydrogenase (NADP+) / methenyltetrahydrofolate cyclohydrolase: B7017_0718.
(3) 5,10-Methenyltetrahydrofolate <=> 10-Formyltetrahydrofolate. 5,10-Methenyltetrahydrofolate + H2O <=> 10-Formyltetrahydrofolate + H+ (R01655, EC 3.5.4.9). Catalysed by methylenetetrahydrofolate dehydrogenase (NADP+) / methenyltetrahydrofolate cyclohydrolase: B7017_0718.
(4) 10-Formyltetrahydrofolate => Tetrahydrofolate. Tetrahydrofolate + Formate + ATP <=> ADP + Orthophosphate + 10-Formyltetrahydrofolate (R00943, EC 6.3.4.3). Catalysed by formate--tetrahydrofolate ligase: B7017_0195.

Coenzyme A biosynthesis, pantothenate => CoA (module M00120, partly present):
(1) Pantothenate => D-4'-Phosphopantothenate. ATP + Pantothenate <=> ADP + D-4'-Phosphopantothenate (R03018, EC 2.7.1.33). Catalysed by type III pantothenate kinase: B7017_0485.
(2) D-4'-Phosphopantothenate => (R)-4'-Phosphopantothenoyl-L-cysteine. Reaction R04230 or R04231. No gene is listed for this step.
(3) (R)-4'-Phosphopantothenoyl-L-cysteine => Pantetheine 4'-phosphate. Reaction R03269. No gene is listed for this step.
(4) Pantetheine 4'-phosphate => Dephospho-CoA. ATP + Pantetheine 4'-phosphate <=> Diphosphate + Dephospho-CoA (R03035, EC 2.7.7.3). Catalysed by pantetheine-phosphate adenylyltransferase: B7017_0350.
(5) Dephospho-CoA => CoA. ATP + Dephospho-CoA <=> ADP + CoA (R00130, EC 2.7.1.24). Catalysed by dephospho-CoA kinase: B7017_0720.

Further reactions:
* L-Glutamate => L-Glutamyl-tRNA(Glu). tRNA(Glu) + L-Glutamate + ATP <=> L-Glutamyl-tRNA(Glu) + Diphosphate + AMP (R05578, EC 6.1.1.17). Catalysed by glutamyl-tRNA synthetase: B7017_0204.
* 3-Ketoglutaryl-[acp] methyl ester => 3-Hydroxyglutaryl-[acp] methyl ester. 3-Ketoglutaryl-[acp] methyl ester + NADPH + H+ <=> 3-Hydroxyglutaryl-[acp] methyl ester + NADP+ (R10116, EC 1.1.1.100). Catalysed by 3-oxoacyl-[acyl-carrier protein] reductase: B7017_0146.
* 3-Ketopimeloyl-[acp] methyl ester => 3-Hydroxypimeloyl-[acp] methyl ester. 3-Ketopimeloyl-[acp] methyl ester + NADPH + H+ <=> 3-Hydroxypimeloyl-[acp] methyl ester + NADP+ (R10120, EC 1.1.1.100). Catalysed by 3-oxoacyl-[acyl-carrier protein] reductase: B7017_0146.
* Riboflavin => FMN. ATP + Riboflavin <=> ADP + FMN (R00549, EC 2.7.1.26). Catalysed by riboflavin kinase / FMN adenylyltransferase: B7017_1800.
* FMN => FAD. ATP + FMN <=> Diphosphate + FAD (R00161, EC 2.7.7.2). Catalysed by riboflavin kinase / FMN adenylyltransferase: B7017_1800.
* 1-Deoxy-D-xylulose 5-phosphate + Iminoglycine + Thiocarboxy-[sulfur-carrier protein] => 2-[(2R,5Z)-2-Carboxy-4-methylthiazol-5(2H)-ylidene]ethyl phosphate. 1-Deoxy-D-xylulose 5-phosphate + Iminoglycine + Thiocarboxy-[sulfur-carrier protein] <=> 2-[(2R,5Z)-2-Carboxy-4-methylthiazol-5(2H)-ylidene]ethyl phosphate + Sulfur-carrier protein + 2 H2O (R10247, EC 2.8.1.10). Catalysed by thiazole synthase: B7017_0657.
* Aminoimidazole ribotide => 4-Amino-2-methyl-5-(phosphooxymethyl)pyrimidine. Aminoimidazole ribotide + S-Adenosyl-L-methionine <=> 4-Amino-2-methyl-5-(phosphooxymethyl)pyrimidine + 5'-Deoxyadenosine + L-Methionine + Formate + CO (R03472, EC 4.1.99.17). Catalysed by phosphomethylpyrimidine synthase: B7017_1517.
* 4-Amino-2-methyl-5-(phosphooxymethyl)pyrimidine => 4-Amino-5-hydroxymethyl-2-methylpyrimidine diphosphate. ATP + 4-Amino-2-methyl-5-(phosphooxymethyl)pyrimidine <=> ADP + 4-Amino-5-hydroxymethyl-2-methylpyrimidine diphosphate (R04509, EC 2.7.4.7). Catalysed by hydroxymethylpyrimidine/phosphomethylpyrimidine kinase: B7017_1519.
* 1,4-Dihydroxy-2-naphthoate + all-trans-Polyprenyl diphosphate => Demethylmenaquinol. all-trans-Polyprenyl diphosphate + 1,4-Dihydroxy-2-naphthoate <=> Demethylmenaquinol + Diphosphate + CO2 (R10757, EC 2.5.1.74). Catalysed by 1,4-dihydroxy-2-naphthoate polyprenyltransferase: B7017_1770.
* 7,8-Dihydroneopterin => 6-(Hydroxymethyl)-7,8-dihydropterin. 7,8-Dihydroneopterin <=> Glycolaldehyde + 6-(Hydroxymethyl)-7,8-dihydropterin (R03504, EC 4.1.2.25). Catalysed by dihydroneopterin aldolase / 2-amino-4-hydroxy-6-hydroxymethyldihydropteridine diphosphokinase: B7017_1689.
* 6-(Hydroxymethyl)-7,8-dihydropterin => Dihydropteroate. 6-(Hydroxymethyl)-7,8-dihydropterin + 4-Aminobenzoate <=> Dihydropteroate + H2O (R03066, EC 2.5.1.15). Catalysed by dihydropteroate synthase: B7017_1690.
* 6-Hydroxymethyl-7,8-dihydropterin diphosphate => Dihydropteroate. 6-Hydroxymethyl-7,8-dihydropterin diphosphate + 4-Aminobenzoate <=> Diphosphate + Dihydropteroate (R03067, EC 2.5.1.15). Catalysed by dihydropteroate synthase: B7017_1690.
* Dihydropteroate => Dihydrofolate. ATP + Dihydropteroate + L-Glutamate <=> ADP + Orthophosphate + Dihydrofolate (R02237, EC 6.3.2.12, 6.3.2.17). Catalysed by dihydrofolate synthase / folylpolyglutamate synthase: B7017_1215.
* Dihydrofolate <=> Tetrahydrofolate. Tetrahydrofolate + NAD+ <=> Dihydrofolate + NADH + H+ (R00936, EC 1.5.1.3). Catalysed by dihydrofolate reductase: B7017_1757.
* Dihydrofolate <=> Tetrahydrofolate. Tetrahydrofolate + NADP+ <=> Dihydrofolate + NADPH + H+ (R00939, EC 1.5.1.3). Catalysed by dihydrofolate reductase: B7017_1757.
* D-Glucose 1-phosphate => UDP-glucose. UTP + D-Glucose 1-phosphate <=> Diphosphate + UDP-glucose (R00289, EC 2.7.7.9). Catalysed by UTP--glucose-1-phosphate uridylyltransferase: B7017_0964.
* 2-Oxo-3-hydroxy-4-phosphobutanoate <=> O-Phospho-4-hydroxy-L-threonine. O-Phospho-4-hydroxy-L-threonine + 2-Oxoglutarate <=> 2-Oxo-3-hydroxy-4-phosphobutanoate + L-Glutamate (R05085, EC 2.6.1.52). Catalysed by phosphoserine aminotransferase: B7017_1765.
* Thiamine => Thiamin diphosphate. ATP + Thiamine <=> AMP + Thiamin diphosphate (R00619, EC 2.7.6.2). Catalysed by thiamine pyrophosphokinase: B7017_1202.
* L-Valine <=> 3-Methyl-2-oxobutanoic acid. L-Valine + 2-Oxoglutarate <=> 3-Methyl-2-oxobutanoic acid + L-Glutamate (R01214, EC 2.6.1.42). Catalysed by branched-chain amino acid aminotransferase: B7017_0895.
* 3-Aminopropanal => beta-Alanine. 3-Aminopropanal + NAD+ + H2O <=> beta-Alanine + NADH + H+ (R00904, EC 1.2.1.3). Catalysed by aldehyde dehydrogenase (NAD+): B7017_0533.
* L-Glutamate => gamma-L-Glutamyl-L-cysteine. ATP + L-Glutamate + L-Cysteine <=> ADP + Orthophosphate + gamma-L-Glutamyl-L-cysteine (R00894, EC 6.3.2.2). Catalysed by glutamate---cysteine ligase: B7017_1633.
* D-Ribose 5-phosphate + D-Glyceraldehyde 3-phosphate + L-Glutamine => Pyridoxal phosphate. D-Ribose 5-phosphate + D-Glyceraldehyde 3-phosphate + L-Glutamine <=> Pyridoxal phosphate + L-Glutamate + 3 H2O + Orthophosphate (R10089, EC 4.3.3.6). Catalysed by pyridoxal 5'-phosphate synthase pdxS subunit: B7017_0500; pyridoxal 5'-phosphate synthase pdxT subunit: B7017_0501.
* Chorismate => 4-Amino-4-deoxychorismate. Chorismate + L-Glutamine <=> 4-Amino-4-deoxychorismate + L-Glutamate (R01716, EC 2.6.1.85). Catalysed by para-aminobenzoate synthetase component II: B7017_0078.
* GTP => 7,8-Dihydroneopterin 3'-triphosphate. GTP + H2O <=> 7,8-Dihydroneopterin 3'-triphosphate + Formate (R00424, EC 3.5.4.16). Catalysed by GTP cyclohydrolase IA: B7017_1691.
* NAD+ => NADP+. ATP + NAD+ <=> ADP + NADP+ (R00104, EC 2.7.1.23). Catalysed by NAD+ kinase: B7017_0671.
* Dihydrofolate <=> Folate. Dihydrofolate + NAD+ <=> Folate + NADH + H+ (R02235, EC 1.5.1.3). Catalysed by dihydrofolate reductase: B7017_1757.
* Folate => Tetrahydrofolate. Tetrahydrofolate + 2 NAD+ <=> Folate + 2 NADH + 2 H+ (R00937, EC 1.5.1.3). Catalysed by dihydrofolate reductase: B7017_1757.
* Tetrahydrofolate <=> THF-L-glutamate. ATP + Tetrahydrofolate + L-Glutamate <=> ADP + Orthophosphate + THF-L-glutamate (R00942, EC 6.3.2.17). Catalysed by dihydrofolate synthase / folylpolyglutamate synthase: B7017_1215.
* Folate => Tetrahydrofolate. Tetrahydrofolate + 2 NADP+ <=> Folate + 2 NADPH + 2 H+ (R00940, EC 1.5.1.3). Catalysed by dihydrofolate reductase: B7017_1757.
* Dihydrofolate <=> Folate. Dihydrofolate + NADP+ <=> Folate + NADPH + H+ (R02236, EC 1.5.1.3). Catalysed by dihydrofolate reductase: B7017_1757.
* Thiamine => 5-(2-Hydroxyethyl)-4-methylthiazole + 4-Amino-5-hydroxymethyl-2-methylpyrimidine. Thiamine + H2O <=> 4-Amino-5-hydroxymethyl-2-methylpyrimidine + 5-(2-Hydroxyethyl)-4-methylthiazole + H+ (R02133, EC 3.5.99.2). Catalysed by thiaminase (transcriptional activator TenA): B7017_1028.
* 4-Amino-5-hydroxymethyl-2-methylpyrimidine => 4-Amino-2-methyl-5-(phosphooxymethyl)pyrimidine. ATP + 4-Amino-5-hydroxymethyl-2-methylpyrimidine <=> ADP + 4-Amino-2-methyl-5-(phosphooxymethyl)pyrimidine (R03471, EC 2.7.1.49). Catalysed by hydroxymethylpyrimidine/phosphomethylpyrimidine kinase: B7017_1519.
* 5-(2-Hydroxyethyl)-4-methylthiazole => 4-Methyl-5-(2-phosphooxyethyl)thiazole. ATP + 5-(2-Hydroxyethyl)-4-methylthiazole <=> ADP + 4-Methyl-5-(2-phosphooxyethyl)thiazole (R04448, EC 2.7.1.50). Catalysed by hydroxyethylthiazole kinase: B7017_1516.
* Enzyme N6-(dihydrolipoyl)lysine <=> Enzyme N6-(lipoyl)lysine. Enzyme N6-(dihydrolipoyl)lysine + NAD+ <=> Enzyme N6-(lipoyl)lysine + NADH + H+ (R07618, EC 1.8.1.4). Catalysed by dihydrolipoyl dehydrogenase: B7017_0634.
* Pyridoxal <=> Pyridoxal phosphate. ATP + Pyridoxal <=> ADP + Pyridoxal phosphate (R00174, EC 2.7.1.35). Catalysed by pyridoxine kinase: B7017_0781.
* L-Methionine => S-Adenosyl-L-methionine. Orthophosphate + Diphosphate + S-Adenosyl-L-methionine <=> ATP + L-Methionine + H2O (R00177, EC 2.5.1.6). Catalysed by S-adenosylmethionine synthetase: B7017_1601.
* Nicotinamide => Nicotinate. Nicotinamide + H2O <=> Nicotinate + Ammonia (R01268, EC 3.5.1.19). Catalysed by nicotinamidase/pyrazinamidase: B7017_0845.
* Nicotinate => Nicotinate D-ribonucleotide. Nicotinate D-ribonucleotide + Diphosphate + ADP + Orthophosphate <=> Nicotinate + 5-Phospho-alpha-D-ribose 1-diphosphate + ATP + H2O + H+ (R01724, EC 6.3.4.21). Catalysed by nicotinate phosphoribosyltransferase: B7017_0355.
* Pyridoxine <=> Pyridoxine phosphate. ATP + Pyridoxine <=> ADP + Pyridoxine phosphate (R01909, EC 2.7.1.35). Catalysed by pyridoxine kinase: B7017_0781.
* L-Cysteine => [Enzyme]-S-sulfanylcysteine. [Enzyme]-cysteine + L-Cysteine <=> [Enzyme]-S-sulfanylcysteine + L-Alanine (R07460, EC 2.8.1.7). Catalysed by cysteine desulfurase: B7017_1189.
* Octanoic acid => [Lipoyl-carrier protein E2]-N6-octanoyl-L-lysine. ATP + Octanoic acid + Lipoyl-carrier protein E2 <=> [Lipoyl-carrier protein E2]-N6-octanoyl-L-lysine + AMP + Diphosphate (R12429, EC 6.3.1.20). Catalysed by lipoate---protein ligase: B7017_0440.
* 7,8-Dihydrobiopterin => Tetrahydrobiopterin. Tetrahydrobiopterin + NADP+ <=> 7,8-Dihydrobiopterin + NADPH + H+ (R11765, EC 1.5.1.3). Catalysed by dihydrofolate reductase: B7017_1757.
* THF-polyglutamate <=> THF-polyglutamate. ATP + THF-polyglutamate(n) + L-Glutamate <=> ADP + Orthophosphate + THF-polyglutamate(n+1) (R04241, EC 6.3.2.17). Catalysed by dihydrofolate synthase / folylpolyglutamate synthase: B7017_1215.

Modules complete in this genome:
* De novo pyrimidine biosynthesis, glutamine (+ PRPP) => UMP (M00051)
* NAD biosynthesis, aspartate => quinolinate => NAD (M00115)
* Pyridoxal phosphate biosynthesis, R5P + glyceraldehyde-3P + glutamine => pyridoxal-P (M00916)
